Glyoxylate and dicarboxylate metabolism in Acetivibrio clariflavus DSM 19732
Subsystem of KBase model GCF_000237085.1, a genome-scale metabolic model of Acetivibrio clariflavus DSM 19732. It holds 4 reactions and 6 genes.
The model file names no subsystems; reactions are grouped by the subsystem or pathway that their identifiers have in BiGG, VMH, KEGG or MetaCyc, so a group may be only a fragment of its pathway.

- Tartrate => H2O + Oxaloacetate in the cytosol. (R,R)-tartrate hydro-lyase (oxaloacetate-forming) (EC 4.2.1.32), encoded by CLOCL_RS16115 or CLOCL_RS16120.
- H2O + NAD + Glyoxalate <=> NADH + 2 H+ + Oxalate in the cytosol. aldehyde dehydrogenase (glyoxylate, NAD), encoded by CLOCL_RS18390.
- 2 H2O2 => 2 H2O + O2 in the cytosol. hydrogen-peroxide:hydrogen-peroxide oxidoreductase (EC 1.11.1.21, 1.11.1.6), encoded by CLOCL_RS03655.
- H2O + 2-Phosphoglycolate => Phosphate + Glycolate in the cytosol. 2-Phosphoglycolate phosphohydrolase (EC 3.1.3.18), encoded by CLOCL_RS01785 and CLOCL_RS04625.

Genes: CLOCL_RS16115, CLOCL_RS16120, CLOCL_RS18390, CLOCL_RS03655, CLOCL_RS01785, CLOCL_RS04625